AGORA2 Streptococcus infantis SK1076: Tryptophan metabolism
Organism: Streptococcus infantis SK1076
14 reactions and 19 genes.

1. 5-Hydroxy-L-Tryptophan Decarboxy-Lyase, EC 4.1.1.28
   5-hydroxy-L-tryptophan + H+ => CO2 + Serotonin  (cytosol)
   Genes: HMPREF9967_RS07480 or WP_006150594.1

2. 5-Hydroxykynurenamine Decarboxy-Lyase, EC 4.1.1.28
   5-hydroxykynurenine + H+ => 5-Hydroxykynurenamine + CO2  (cytosol)
   Genes: HMPREF9967_RS07480 or WP_006150594.1

3. Acetyl Coenzyme A C-Acetyltransferase, EC 2.3.1.9
   2 Acetyl-CoA <=> Acetoacetyl-CoA + CoA  (cytosol)
   Genes: HMPREF9967_RS06965 or (WP_006150496.1 or HMPREF9967_RS06965)

4. anthranilate synthase, EC 4.1.3.27
   chorismate + L-glutamine => anthranilate + L-glutamate + H+ + Pyruvate  (cytosol)
   Genes: 1005705.3.196_1.peg or 1005705.3.197_2.peg

5. anthranilate phosphoribosyltransferase, EC 2.4.2.18
   anthranilate + 5-Phospho-alpha-D-ribose 1-diphosphate => Diphosphate + N-(5-Phospho-D-ribosyl)anthranilate  (cytosol)
   Genes: 1005705.3.198_5.peg

6. phosphoribosylanthranilate isomerase, EC 5.3.1.24
   N-(5-Phospho-D-ribosyl)anthranilate <=> 1-(2-Carboxyphenylamino)-1-deoxy-D-ribulose 5-phosphate  (cytosol)
   Genes: 1005705.3.200_6.peg

7. indole-3-glycerol-phosphate synthase, EC 4.1.1.48
   1-(2-Carboxyphenylamino)-1-deoxy-D-ribulose 5-phosphate + H+ => C-(3-Indolyl)-glycerol 3-phosphate + CO2 + H2O  (cytosol)
   Genes: 1005705.3.199_9.peg

8. tryptophan synthase (indoleglycerol phosphate), EC 4.2.1.20
   C-(3-Indolyl)-glycerol 3-phosphate + L-serine => Glyceraldehyde 3-phosphate + H2O + L-tryptophan  (cytosol)
   Genes: 1005705.3.195_11.peg or 1005705.3.201_11.peg or 1005705.3.202_10.peg

9. (1S,2R)-1-C-(indol-3-yl)glycerol 3-phosphate, EC 4.2.1.20
   C-(3-Indolyl)-glycerol 3-phosphate <=> Glyceraldehyde 3-phosphate + Indole  (cytosol)
   Genes: HMPREF9967_RS03560 and (HMPREF9967_RS03555 or HMPREF9967_RS0101935)

10. tryptophan synthase (indole), EC 4.2.1.122, 4.2.1.20
   Indole + L-serine => H2O + L-tryptophan  (cytosol)
   Genes: HMPREF9967_RS03560 and (HMPREF9967_RS03555 or HMPREF9967_RS0101935)

11. L-Tryptophan Decarboxy-Lyase, EC 4.1.1.28
   H+ + L-tryptophan => CO2 + Tryptamine  (cytosol)
   Genes: WP_006150594.1 or HMPREF9967_RS07480

12. anthranilate synthase 2, EC 4.1.3.27
   chorismate + Ammonium => anthranilate + H2O + H+ + Pyruvate  (cytosol)
   Genes: HMPREF9967_RS03535 and HMPREF9967_RS03530

13. 5-(2-Formylethyl)-4,6-dihydroxypicolinate: NADP+ Oxidoreductase
   5-(beta-Formylethyl)-4,6-dihydroxypicolinate + H2O + NADP+ <=> 5-(beta-Carboxyethyl)-4,6-dihydroxypicolinate + 2 H+ + NADPH  (cytosol)
   Genes: WP_006150470.1 or HMPREF9967_RS06860

14. 5-(2-Formylethyl)-4,6-dihydroxypicolinate: NAD+ Oxidoreductase
   5-(beta-Formylethyl)-4,6-dihydroxypicolinate + H2O + NAD+ <=> 5-(beta-Carboxyethyl)-4,6-dihydroxypicolinate + 2 H+ + NADH  (cytosol)
   Genes: HMPREF9967_RS06860 or WP_006150470.1

Genes: HMPREF9967_RS07480, WP_006150594.1, HMPREF9967_RS06965, WP_006150496.1, 1005705.3.198_5.peg, 1005705.3.196_1.peg, 1005705.3.197_2.peg, HMPREF9967_RS03535, HMPREF9967_RS03530, WP_006150470.1, HMPREF9967_RS06860, 1005705.3.199_9.peg, 1005705.3.200_6.peg, 1005705.3.195_11.peg, 1005705.3.201_11.peg, 1005705.3.202_10.peg, HMPREF9967_RS03560, HMPREF9967_RS03555, HMPREF9967_RS0101935